A KEGG organism pathway
Organism: Leptolyngbya sp. 15MV (Prokaryotes > Bacteria > Cyanobacteriota > Leptolyngbya)
Genes are placed on KEGG's reference pathway by orthology. The organism may not use every step.
Only part of this genome's gene assignments is listed here.

Reactions
  Acetyl-CoA => Malonyl-CoA. ATP + Acetyl-CoA + HCO3- <=> ADP + Orthophosphate + Malonyl-CoA (R00742, EC 6.4.1.2). Catalysed by acetyl-CoA carboxylase biotin carboxyl carrier protein: accB (J4558_12535).
  (S)-Methylmalonyl-CoA => (R)-Methylmalonyl-CoA. (R)-Methylmalonyl-CoA <=> (S)-Methylmalonyl-CoA (R02765, EC 5.1.99.1). Catalysed by methylmalonyl-CoA/ethylmalonyl-CoA epimerase: J4558_18925.
  (R)-Methylmalonyl-CoA <=> Succinyl-CoA (R00833, EC 5.4.99.2). Catalysed by methylmalonyl-CoA mutase: scpA (J4558_09280), scpA (J4558_09730).
  Succinate <=> Fumarate. Quinone + Succinate <=> Hydroquinone + Fumarate (R02164, EC 1.3.5.1). Catalysed by succinate dehydrogenase flavoprotein subunit: sdhA (J4558_00620), sdhA (J4558_11120); succinate dehydrogenase iron-sulfur subunit: J4558_18065; succinate dehydrogenase cytochrome b subunit: sdhC (J4558_00610), sdhC (J4558_11130); succinate dehydrogenase membrane anchor subunit: sdhD (J4558_00615), sdhD (J4558_11125).
  Acetoacetyl-CoA => Acetyl-CoA. 2 Acetyl-CoA <=> CoA + Acetoacetyl-CoA (R00238, EC 2.3.1.9). Catalysed by acetyl-CoA C-acetyltransferase: J4558_02650, J4558_07800.
  Acetyl-CoA => Pyruvate. 2 Reduced ferredoxin + Acetyl-CoA + CO2 + 2 H+ <=> 2 Oxidized ferredoxin + Pyruvate + CoA (R01196, EC 1.2.7.11). Catalysed by 2-oxoglutarate/2-oxoacid ferredoxin oxidoreductase subunit alpha: J4558_05060, J4558_05660, J4558_23600.
  Oxaloacetate => (S)-Malate. (S)-Malate + NAD+ <=> Oxaloacetate + NADH + H+ (R00342, EC 1.1.1.37). Catalysed by malate dehydrogenase: J4558_09355.
  Succinyl-CoA => 2-Oxoglutarate. 2 Reduced ferredoxin + Succinyl-CoA + CO2 + 2 H+ <=> 2 Oxidized ferredoxin + 2-Oxoglutarate + CoA (R01197, EC 1.2.7.11, 1.2.7.3). Catalysed by 2-oxoglutarate/2-oxoacid ferredoxin oxidoreductase subunit alpha: J4558_05060, J4558_05660, J4558_23600.
  2-Oxoglutarate => Isocitrate. Isocitrate + NADP+ <=> 2-Oxoglutarate + CO2 + NADPH + H+ (R00267, EC 1.1.1.42). Catalysed by isocitrate dehydrogenase: J4558_25105.
  10-Formyltetrahydrofolate => 5,10-Methenyltetrahydrofolate. 5,10-Methenyltetrahydrofolate + H2O <=> 10-Formyltetrahydrofolate + H+ (R01655, EC 3.5.4.9). Catalysed by methylenetetrahydrofolate dehydrogenase (NADP+) / methenyltetrahydrofolate cyclohydrolase: folD (J4558_18415).
  5,10-Methenyltetrahydrofolate => 5,10-Methylenetetrahydrofolate. 5,10-Methylenetetrahydrofolate + NADP+ <=> 5,10-Methenyltetrahydrofolate + NADPH (R01220, EC 1.5.1.5). Catalysed by methylenetetrahydrofolate dehydrogenase (NADP+) / methenyltetrahydrofolate cyclohydrolase: folD.
  Acetyl-CoA <=> Acetyl phosphate. Acetyl-CoA + Orthophosphate <=> CoA + Acetyl phosphate (R00230, EC 2.3.1.8). Catalysed by phosphate acetyltransferase: J4558_22770.
  Acetate => Acetyl-CoA. ATP + Acetate + CoA <=> AMP + Diphosphate + Acetyl-CoA (R00235, EC 6.2.1.1). Catalysed by acetyl-CoA synthetase: acs (J4558_03475), acs (J4558_18660).

This pathway is Carbon fixation pathways in prokaryotes - Leptolyngbya sp. 15MV.
KEGG pathway lepv00720
Class: Metabolism > Energy metabolism
